One subsystem of EColiCore2 (ECC2) (SysBioChalmers/GEM2CB_model), a genome-scale metabolic model of an organism or community that the file does not name: 4 reactions.
The model file names no subsystems; reactions are grouped by the subsystem or pathway that their identifiers have in BiGG, VMH, KEGG or MetaCyc, so a group may be only a fragment of its pathway.

1. Phosphoglycerate dehydrogenase, EC 1.1.1.95
   3-Phospho-D-glycerate + Nicotinamideadeninedinucleotide → 3-Phosphohydroxypyruvate + H+ + Nicotinamideadeninedinucleotide-reduced  (cytosol)

2. Phosphoserine transaminase, EC 2.6.1.52
   3-Phosphohydroxypyruvate + L-Glutamate → 2-Oxoglutarate + O-Phospho-L-serine  (cytosol)

3. Phosphoserine phosphatase (L-serine), EC 3.1.3.3
   H2O + O-Phospho-L-serine → Phosphate + L-Serine  (cytosol)

4. Glycine hydroxymethyltransferase, reversible, EC 2.1.2.1
   L-Serine + 5,6,7,8-Tetrahydrofolate ⇌ Glycine + H2O + 5,10-Methylenetetrahydrofolate  (cytosol)

Subsystem: Glycine and Serine Metabolism